One subsystem of 1380768.3 (emmamglass/Bacterial_Pathogens_GENRE_Database), a genome-scale metabolic model of Campylobacter jejuni subsp. jejuni 00-2538: 7 reactions and 7 genes.
The model file names no subsystems; reactions are grouped by the subsystem or pathway that their identifiers have in BiGG, VMH, KEGG or MetaCyc, so a group may be only a fragment of its pathway.
The model names genes by KEGG entries, such as kpul:GXN76_01950. These are probably homologs, not this organism's own genes.

reaction | equation | compartment | EC | gene rule | PMID
S-Adenosyl-L-Methionine:Malonyl-Coa O-Methyltransferase | S-Adenosyl-L-methionine + Malonyl-CoA <-> Malonyl-CoA methyl ester + S-Adenosyl-homocysteine | cytosol | 2.1.1.197 | kpul:GXN76_01950 or cje:Cj0304c | -
6-Carboxyhexanoyl-Coa:L-Alanine C-Carboxyhexanoyltransferase (Decarboxylating) | Pimeloyl-CoA + L-Alanine + H+ <-> 8-Amino-7-oxononanoate + CoA + CO2 | cytosol | 2.3.1.47 | cje:Cj0306c | -
7,8-diaminonanoate transaminase | S-Adenosyl-L-methionine + 8-Amino-7-oxononanoate <-> S-Adenosyl-4-methylthio-2-oxobutanoate + 7-8-Diaminononanoate | cytosol | 2.6.1.62 | cje:Cj0307 | -
7,8-Diaminononanoate:carbon-dioxide cyclo-ligase | 7-8-Diaminononanoate + ATP + CO2 -> Dethiobiotin + ADP + Phosphate + 3 H+ | cytosol | 6.3.3.3 | cje:Cj0308c | -
Biotin:CoA ligase (AMP-forming) | BIOT + ATP -> Biotinyl-5-AMP + PPi | cytosol | 6.2.1.11, 6.3.4.10, 6.3.4.11 | cje:Cj0099 | -
Biotinyl-5'-AMP:apo-[carboxylase] ligase (AMP-forming) | Apo-[carboxylase] + Biotinyl-5-AMP <-> AMP + 2 H+ + Holo-[carboxylase] | cytosol | 6.3.4.10, 6.3.4.11, 6.3.4.15 | cje:Cj0099 | -
Pimelyl-[Acyl-Carrier Protein] Methyl Ester Hydrolase | O-[S-(6-methoxycarbonylhexanoyl)pantetheine-4'-phosphoryl]-L-serine(1-) residue + H2O <-> 7-Hydroxy-7-oxoheptanoyl-[acyl-carrier protein] + Methanol | cytosol | 3.1.1.85 | cje:Cj0305c | -

Genes: cje:Cj0308c, kpul:GXN76_01950, cje:Cj0304c, cje:Cj0306c, cje:Cj0307, cje:Cj0099, cje:Cj0305c

Subsystem: Biotin metabolism